Propanoate metabolism in an organism or community that the file does not name
Subsystem of SRR9275431.asm1 (Gibbons-Lab/2021_microbiome_course_data), a genome-scale metabolic model of an organism or community that the file does not name. It holds 5 reactions and 5 genes.
The model file names no subsystems; reactions are grouped by the subsystem or pathway that their identifiers have in BiGG, VMH, KEGG or MetaCyc, so a group may be only a fragment of its pathway.

1. Acetyl-CoA synthase (propionate) (ACS2), EC 6.2.1.17
   ATP + CoA + Propionate (n-C3:0) -> AMP + Propanoyl-CoA + Diphosphate  (cytosol)
   Genes: k141_70_42

2. PACPT_1
   CoA + Propionyladenylate <-> AMP + Propanoyl-CoA  (cytosol)
   Genes: k141_141_17 or k141_70_42

3. Propionyl-CoA carboxylase (PPCOAC), EC 6.4.1.3
   ATP + Bicarbonate + Propanoyl-CoA -> ADP + H+ + (S)-Methylmalonyl-CoA + Phosphate  (cytosol)
   Genes: k141_133_166 or k141_15_67 or k141_37_19

4. APAT_1
   ATP + Propionate (n-C3:0) <-> Propionyladenylate + Diphosphate  (cytosol)
   Genes: k141_141_17 or k141_70_42

5. (S)-Methylmalonate semialdehyde:NAD+ oxidoreductase (CoA-propanoylating) (MMTSAO), EC 1.2.1.27
   CoA + (S)-Methylmalonate semialdehyde + NAD+ -> CO2 + NADH + Propanoyl-CoA  (cytosol)